A KEGG organism pathway
Organism: Roseobacter ponti (Prokaryotes > Bacteria > Alphaproteobacteria > Roseobacter) (part 2 of 3)
Derived from the reference map by orthology, which does not show that the pathway is active here.

Reaction sequence 16 (genes listed for only part of it)
7) 2-Methoxy-6-all-trans-polyprenyl-1,4-benzoquinol <=> 5-Methoxy-2-methyl-3-(all-trans-polyprenyl)benzene-1,4-diol. S-Adenosyl-L-methionine + 2-Methoxy-6-all-trans-polyprenyl-1,4-benzoquinol <=> S-Adenosyl-L-homocysteine + 5-Methoxy-2-methyl-3-(all-trans-polyprenyl)benzene-1,4-diol (R09737, EC 2.1.1.201). Catalysed by demethylmenaquinone methyltransferase / 2-methoxy-6-polyprenyl-1,4-benzoquinol methylase: ubiE (G3256_18545).
8) 5-Methoxy-2-methyl-3-(all-trans-polyprenyl)benzene-1,4-diol <=> 3-Demethylubiquinol. Reaction R12067. No gene is listed for this step.
9) 3-Demethylubiquinol <=> Ubiquinol. S-Adenosyl-L-methionine + 3-Demethylubiquinol <=> S-Adenosyl-L-homocysteine + Ubiquinol (R12657, EC 2.1.1.64). Catalysed by 2-polyprenyl-6-hydroxyphenyl methylase / 3-demethylubiquinone-9 3-methyltransferase: ubiG.

Reaction sequence 17 (genes listed for only part of it)
1) L-Aspartate <=> 4-Phospho-L-aspartate. Reaction R00480 (G3256_05160), as in step 1 of reaction sequence 13.
2) 4-Phospho-L-aspartate <=> L-Aspartate 4-semialdehyde. Reaction R02291 (G3256_01105), as in step 2 of reaction sequence 13.
3) L-Aspartate 4-semialdehyde <=> L-Homoserine. L-Homoserine + NAD+ <=> L-Aspartate 4-semialdehyde + NADH + H+ (R01773, EC 1.1.1.3). Catalysed by homoserine dehydrogenase: G3256_10495. Alternatively: L-Homoserine + NADP+ <=> L-Aspartate 4-semialdehyde + NADPH + H+ (R01775, EC 1.1.1.3). Catalysed by homoserine dehydrogenase: G3256_10495.
4) L-Homoserine <=> O-Phospho-L-homoserine. Reaction R01771. No gene is listed for this step.
5) O-Phospho-L-homoserine <=> L-Threonine. O-Phospho-L-homoserine + H2O <=> L-Threonine + Orthophosphate (R01466, EC 4.2.3.1). Catalysed by threonine synthase: G3256_05075.

Reaction sequence 18 (genes listed for only part of it)
1) Ammonia <=> L-Glutamine. ATP + L-Glutamate + Ammonia <=> ADP + Orthophosphate + L-Glutamine (R00253, EC 6.3.1.2). Catalysed by glutamine synthetase: glnA (G3256_10335), glnT (G3256_12400), G3256_13300, G3256_13310, G3256_14695, G3256_15880.
2) L-Glutamine <=> Carbamoyl phosphate. 2 ATP + L-Glutamine + HCO3- + H2O <=> 2 ADP + Orthophosphate + L-Glutamate + Carbamoyl phosphate (R00575, EC 6.3.5.5). Catalysed by carbamoyl-phosphate synthase large subunit: carB (G3256_14025); carbamoyl-phosphate synthase small subunit: carA (G3256_12945).
3) Carbamoyl phosphate <=> L-Citrulline. Carbamoyl phosphate + L-Ornithine <=> Orthophosphate + L-Citrulline (R01398, EC 2.1.3.3). Catalysed by ornithine carbamoyltransferase: argF (G3256_15045).
4) L-Citrulline <=> N-(L-Arginino)succinate. ATP + L-Citrulline + L-Aspartate <=> AMP + Diphosphate + N-(L-Arginino)succinate (R01954, EC 6.3.4.5). Catalysed by argininosuccinate synthase: G3256_00460.
5) N-(L-Arginino)succinate <=> L-Arginine. N-(L-Arginino)succinate <=> Fumarate + L-Arginine (R01086, EC 4.3.2.1). Catalysed by argininosuccinate lyase: argH (G3256_15510).
6) L-Arginine <=> CO2 + Ammonia. Reaction R13308. No gene is listed for this step.

Reaction sequence 19 (genes listed for only part of it)
1) D-Glucose 1-phosphate <=> ADP-glucose. ATP + D-Glucose 1-phosphate <=> Diphosphate + ADP-glucose (R00948, EC 2.7.7.27). Catalysed by glucose-1-phosphate adenylyltransferase: glgC (G3256_11365).
2) ADP-glucose <=> Amylose. ADP-glucose + Amylose <=> ADP + Amylose (R02421, EC 2.4.1.21). Catalysed by starch synthase: glgA (G3256_11360).
3) Amylose <=> Starch (R02110, EC 2.4.1.18). Catalysed by 1,4-alpha-glucan branching enzyme: glgB (G3256_11370), glgB (G3256_11780).
4) Starch <=> Maltodextrin. Starch + n H2O <=> (n+1) Maltodextrin (R11261, EC 3.2.1.68). Catalysed by isoamylase: glgX (G3256_11355).
5) Maltodextrin <=> 1-alpha-D-[(1->4)-alpha-D-Glucosyl](n-1)-alpha-D-glucopyranoside. Reaction R01824. No gene is listed for this step.
6) 1-alpha-D-[(1->4)-alpha-D-Glucosyl](n-1)-alpha-D-glucopyranoside <=> alpha,alpha-Trehalose. Reaction R11256. No gene is listed for this step.

Reaction sequence 20
1) Chorismate <=> Prephenate (R01715, EC 5.4.99.5). Catalysed by chorismate mutase: G3256_16485.
2) Prephenate <=> Phenylpyruvate. Prephenate <=> Phenylpyruvate + H2O + CO2 (R01373, EC 4.2.1.51). Catalysed by prephenate dehydratase: G3256_16770.
3) Phenylpyruvate <=> L-Phenylalanine. L-Phenylalanine + 2-Oxoglutarate <=> Phenylpyruvate + L-Glutamate (R00694, EC 2.6.1.1, 2.6.1.9). Catalysed by aspartate aminotransferase: G3256_13470; aspartate aminotransferase: G3256_17375; histidinol-phosphate aminotransferase: G3256_05360, G3256_14335.

Further reactions
* Delta7-Avenasterol <=> 5-Dehydroavenasterol. Delta7-Avenasterol + 2 Ferrocytochrome b5 + Oxygen + 2 H+ <=> 5-Dehydroavenasterol + 2 Ferricytochrome b5 + 2 H2O (R07486, EC 1.14.19.20). Catalysed by Delta7-sterol 5-desaturase: G3256_03375.
* Episterol <=> 5-Dehydroepisterol. Episterol + 2 Ferrocytochrome b5 + Oxygen + 2 H+ <=> 5-Dehydroepisterol + 2 Ferricytochrome b5 + 2 H2O (R07491, EC 1.14.19.20). Catalysed by Delta7-sterol 5-desaturase: G3256_03375.
* Acetyl-CoA <=> Acetoacetyl-CoA. 2 Acetyl-CoA <=> CoA + Acetoacetyl-CoA (R00238, EC 2.3.1.9). Catalysed by acetyl-CoA C-acetyltransferase: G3256_01345, G3256_13885, G3256_14365, G3256_18535.
* 2-Phosphoglycolate <=> Glycolate. 2-Phosphoglycolate + H2O <=> Glycolate + Orthophosphate (R01334, EC 3.1.3.18). Catalysed by phosphoglycolate phosphatase: G3256_03105, G3256_06520, G3256_10545, gph (G3256_11025).
* Glycolate + Oxygen <=> Glyoxylate + Hydrogen peroxide (R00475, EC 1.1.3.15). Catalysed by glycolate dehydrogenase FAD-linked subunit: G3256_17480; glycolate dehydrogenase FAD-binding subunit: G3256_17475; glycolate dehydrogenase iron-sulfur subunit: glcF (G3256_17470).
* Glyoxylate + L-Glutamate <=> 2-Oxoglutarate + Glycine. Glycine + 2-Oxoglutarate <=> Glyoxylate + L-Glutamate (R00372, EC 2.6.1.44). Catalysed by alanine-glyoxylate transaminase / serine-glyoxylate transaminase / serine-pyruvate transaminase: G3256_05350, G3256_11515, G3256_12550.
* Glycine <=> L-Serine. 5,10-Methylenetetrahydrofolate + Glycine + H2O <=> Tetrahydrofolate + L-Serine (R00945, EC 2.1.2.1). Catalysed by glycine hydroxymethyltransferase: G3256_14010.
* L-Serine + Glyoxylate <=> Hydroxypyruvate + Glycine (R00588, EC 2.6.1.45). Catalysed by alanine-glyoxylate transaminase / serine-glyoxylate transaminase / serine-pyruvate transaminase: G3256_05350, G3256_11515, G3256_12550.
* Hydroxypyruvate <=> D-Glycerate. D-Glycerate + NAD+ <=> Hydroxypyruvate + NADH + H+ (R01388, EC 1.1.1.26, 1.1.1.81). Catalysed by glyoxylate reductase: G3256_14585; glyoxylate/hydroxypyruvate reductase: G3256_02140.
* Hydroxypyruvate <=> D-Glycerate. D-Glycerate + NADP+ <=> Hydroxypyruvate + NADPH + H+ (R01392, EC 1.1.1.79, 1.1.1.81). Catalysed by glyoxylate/hydroxypyruvate reductase: G3256_02140.
* Glycine <=> Ammonia. Glycine + Tetrahydrofolate + NAD+ <=> 5,10-Methylenetetrahydrofolate + Ammonia + CO2 + NADH + H+ (R01221, EC 1.4.1.27). Catalysed by glycine cleavage system P protein (glycine dehydrogenase): gcvP (G3256_02245), G3256_17770; dihydrolipoyl dehydrogenase: lpdA (G3256_10060), lpdA (G3256_15450); glycine cleavage system T protein (aminomethyltransferase): gcvT (G3256_02235); glycine cleavage system H protein: gcvH (G3256_02240).
* Demethylmenaquinol <=> Menaquinol. Demethylmenaquinol + S-Adenosyl-L-methionine <=> Menaquinol + S-Adenosyl-L-homocysteine (R09736, EC 2.1.1.163). Catalysed by demethylmenaquinone methyltransferase / 2-methoxy-6-polyprenyl-1,4-benzoquinol methylase: ubiE.
* D-Mannose 6-phosphate <=> D-Mannose 1-phosphate (R01818, EC 5.4.2.8). Catalysed by phosphomannomutase: G3256_12200.
* L-Galactose <=> L-Galactono-1,4-lactone. L-Galactose + NAD+ <=> L-Galactono-1,4-lactone + NADH + H+ (R07675, EC 1.1.1.122). Catalysed by D-threo-aldose 1-dehydrogenase: G3256_02505, G3256_12045.
* Glycine <=> 5-Aminolevulinate. Succinyl-CoA + Glycine <=> 5-Aminolevulinate + CoA + CO2 (R00830, EC 2.3.1.37). Catalysed by 5-aminolevulinate synthase: hemA (G3256_09765), hemA (G3256_19045).
* Anthranilate <=> Anthraniloyl-CoA. ATP + Anthranilate + CoA <=> AMP + Diphosphate + Anthraniloyl-CoA (R00982, EC 6.2.1.32). Catalysed by 2-aminobenzoate-CoA ligase: G3256_11240.
* Anthraniloyl-CoA <=> 2-Methylquinolin-4-ol. Anthraniloyl-CoA + 2 Malonyl-CoA <=> 2-Methylquinolin-4-ol + 3 CO2 + 3 CoA (R12049, EC 2.3.1.-). Catalysed by acyl carrier protein: G3256_08750, G3256_10250.
* Indoleglycerol phosphate <=> Indole. Indoleglycerol phosphate <=> Indole + D-Glyceraldehyde 3-phosphate (R02340, EC 4.2.1.20). Catalysed by tryptophan synthase alpha chain: G3256_13500; tryptophan synthase beta chain: trpB.
* L-Methionine <=> S-Adenosyl-L-methionine. Orthophosphate + Diphosphate + S-Adenosyl-L-methionine <=> ATP + L-Methionine + H2O (R00177, EC 2.5.1.6). Catalysed by S-adenosylmethionine synthetase: G3256_13620.
* 2-Dehydropantoate <=> (R)-Pantoate. (R)-Pantoate + NADP+ <=> 2-Dehydropantoate + NADPH + H+ (R02472, EC 1.1.1.169). Catalysed by 2-dehydropantoate 2-reductase: G3256_05265, G3256_17100.
* gamma-Carotene <=> 1'-Hydroxy-gamma-carotene. gamma-Carotene + H2O <=> 1'-Hydroxy-gamma-carotene (R07516, EC 4.2.1.131). Catalysed by carotenoid 1,2-hydratase: G3256_18635.
* 1'-Hydroxy-1',2'-dihydro-beta,psi-caroten-4'-one <=> Thiothece-474. 1'-Hydroxy-1',2'-dihydro-beta,psi-caroten-4'-one + S-Adenosyl-L-methionine <=> Thiothece-474 + S-Adenosyl-L-homocysteine (R12753, EC 2.1.1.210). Catalysed by demethylspheroidene O-methyltransferase: G3256_18650.
* L-Arogenate <=> L-Tyrosine. L-Arogenate + NAD+ <=> L-Tyrosine + CO2 + NADH + H+ (R00732, EC 1.3.1.43). Catalysed by cyclohexadieny/prephenate dehydrogenase: G3256_14330.
* L-Arogenate <=> L-Phenylalanine. L-Arogenate <=> L-Phenylalanine + H2O + CO2 (R00691, EC 4.2.1.51). Catalysed by prephenate dehydratase: G3256_16770.
* L-Glutamate + L-Cysteine => gamma-L-Glutamyl-L-cysteine. ATP + L-Glutamate + L-Cysteine <=> ADP + Orthophosphate + gamma-L-Glutamyl-L-cysteine (R00894, EC 6.3.2.2). Catalysed by glutamate---cysteine ligase: G3256_15605.
* trans,trans-Farnesyl diphosphate <=> di-trans,poly-cis-Undecaprenyl diphosphate. trans,trans-Farnesyl diphosphate + 8 Isopentenyl diphosphate <=> di-trans,poly-cis-Undecaprenyl diphosphate + 8 Diphosphate (R06447, EC 2.5.1.31). Catalysed by undecaprenyl diphosphate synthase: uppS (G3256_09420).
* trans,trans-Farnesyl diphosphate <=> all-trans-Octaprenyl diphosphate. trans,trans-Farnesyl diphosphate + 5 Isopentenyl diphosphate <=> all-trans-Octaprenyl diphosphate + 5 Diphosphate (R09248, EC 2.5.1.90). Catalysed by octaprenyl-diphosphate synthase: G3256_14395.
* Acyl-carrier protein + Malonyl-CoA <=> Malonyl-[acyl-carrier protein]. Malonyl-CoA + Acyl-carrier protein <=> CoA + Malonyl-[acyl-carrier protein] (R01626, EC 2.3.1.39). Catalysed by [acyl-carrier-protein] S-malonyltransferase: fabD (G3256_10260).
* Acetyl-CoA <=> Malonyl-CoA. ATP + Acetyl-CoA + HCO3- <=> ADP + Orthophosphate + Malonyl-CoA (R00742, EC 6.4.1.2). Catalysed by acetyl-CoA carboxylase, biotin carboxylase subunit: accC (G3256_11125); acetyl-CoA carboxylase carboxyl transferase subunit alpha: G3256_17075; acetyl-CoA carboxylase carboxyl transferase subunit beta: G3256_00970; acetyl-CoA carboxylase biotin carboxyl carrier protein: accB (G3256_11120).
* Acetaldehyde <=> Acetate. Acetaldehyde + NAD+ + H2O <=> Acetate + NADH + H+ (R00710, EC 1.2.1.3). Catalysed by aldehyde dehydrogenase (NAD+): G3256_01400, G3256_01540, G3256_17105.
* Acetate <=> Acetyl-CoA. ATP + Acetate + CoA <=> AMP + Diphosphate + Acetyl-CoA (R00235, EC 6.2.1.1). Catalysed by acetyl-CoA synthetase: acs (G3256_10715), acs (G3256_15790).
* cis-beta-D-Glucosyl-2-hydroxycinnamate <=> cis-2-Hydroxycinnamate. cis-beta-D-Glucosyl-2-hydroxycinnamate + H2O <=> cis-2-Hydroxycinnamate + D-Glucose (R04998, EC 3.2.1.21). Catalysed by beta-glucosidase: G3256_10820.
* Malonyl-CoA <=> Dodecanoyl-[acyl-carrier protein]. Malonyl-CoA + Acetyl-CoA <=> Dodecanoyl-[acyl-carrier protein] (R11671). Catalysed by 3-oxoacyl-[acyl-carrier protein] reductase: G3256_03290, G3256_06745, fabG (G3256_10255), G3256_10405, G3256_18725; enoyl-[acyl-carrier protein] reductase I: fabI (G3256_07075), G3256_13680; [acyl-carrier-protein] S-malonyltransferase: fabD.
* 4-Hydroxybenzoyl-CoA <=> 4-Hydroxybenzoate. 4-Hydroxybenzoyl-CoA + H2O <=> 4-Hydroxybenzoate + CoA (R01301, EC 3.1.2.23). Catalysed by 4-hydroxybenzoyl-CoA thioesterase: G3256_00165.
* L-Aspartate <=> Oxaloacetate. L-Aspartate + 2-Oxoglutarate <=> Oxaloacetate + L-Glutamate (R00355, EC 2.6.1.1). Catalysed by aspartate aminotransferase: G3256_13470; aspartate aminotransferase: G3256_17375.
* Oxaloacetate <=> Phosphoenolpyruvate. ATP + Oxaloacetate <=> ADP + Phosphoenolpyruvate + CO2 (R00341, EC 4.1.1.49). Catalysed by phosphoenolpyruvate carboxykinase (ATP): G3256_02685.
* Pyruvate <=> Phosphoenolpyruvate. ATP + Pyruvate <=> ADP + Phosphoenolpyruvate (R00200, EC 2.7.1.40). Catalysed by pyruvate kinase: pyk (G3256_17010).
* Pyruvate <=> Acetyl-CoA. Pyruvate + CoA + NAD+ <=> Acetyl-CoA + CO2 + NADH + H+ (R00209, EC 1.2.1.104). Catalysed by pyruvate dehydrogenase E1 component subunit alpha: pdhA (G3256_10130); pyruvate dehydrogenase E1 component subunit beta: G3256_10135; dihydrolipoyl dehydrogenase: lpdA; pyruvate dehydrogenase E2 component (dihydrolipoyllysine-residue acetyltransferase): G3256_10140.
* Sinapyl alcohol <=> Syringyl lignin (R03919, EC 1.11.1.21). Catalysed by catalase-peroxidase: katG (G3256_12185).
* L-Tyrosine <=> 3,4-Dihydroxy-L-phenylalanine. L-Tyrosine + Oxygen <=> 3,4-Dihydroxy-L-phenylalanine + H2O (R00731, EC 1.14.18.1). Catalysed by tyrosinase: G3256_07580.
* L-Tyrosine <=> 3-(4-Hydroxyphenyl)pyruvate. L-Tyrosine + 2-Oxoglutarate <=> 3-(4-Hydroxyphenyl)pyruvate + L-Glutamate (R00734, EC 2.6.1.1, 2.6.1.9). Catalysed by aspartate aminotransferase: G3256_13470; aspartate aminotransferase: G3256_17375; histidinol-phosphate aminotransferase: G3256_05360, G3256_14335.
* Tyramine <=> Dopamine. Tyramine + Oxygen + NADH + H+ <=> Dopamine + NAD+ + H2O (R02383, EC 1.14.18.1). Catalysed by tyrosinase: G3256_07580.
* Coniferyl alcohol <=> Guaiacyl lignin (R02596, EC 1.11.1.21). Catalysed by catalase-peroxidase: katG.
* 4-Coumaryl alcohol <=> p-Hydroxyphenyl lignin (R04007, EC 1.11.1.21). Catalysed by catalase-peroxidase: katG.
* Geranylgeranyl diphosphate <=> Phytyl diphosphate. Geranylgeranyl diphosphate + 3 H+ + 3 NADPH <=> Phytyl diphosphate + 3 NADP+ (R02063, EC 1.3.1.83). Catalysed by geranylgeranyl diphosphate/geranylgeranyl-bacteriochlorophyllide a reductase: G3256_18955.
* all-trans-Neurosporene <=> Chloroxanthin. all-trans-Neurosporene + H2O <=> Chloroxanthin (R07532, EC 4.2.1.131). Catalysed by carotenoid 1,2-hydratase: G3256_18635.
* Chloroxanthin <=> 3,4-Dihydrospheroidene. Chloroxanthin + S-Adenosyl-L-methionine <=> 3,4-Dihydrospheroidene + S-Adenosyl-L-homocysteine (R07533, EC 2.1.1.210). Catalysed by demethylspheroidene O-methyltransferase: G3256_18650.
* Chloroxanthin <=> Demethylspheroidene (R07534, EC 1.3.99.27). Catalysed by 1-hydroxycarotenoid 3,4-desaturase: crtI.
* Demethylspheroidene <=> Spheroidene. Demethylspheroidene + S-Adenosyl-L-methionine <=> Spheroidene + S-Adenosyl-L-homocysteine (R07535, EC 2.1.1.210). Catalysed by demethylspheroidene O-methyltransferase: G3256_18650.
* Spheroidene <=> Hydroxyspheroidene. Spheroidene + H2O <=> Hydroxyspheroidene (R07536, EC 4.2.1.131). Catalysed by carotenoid 1,2-hydratase: G3256_18635.
* Hydroxyspheroidene <=> Hydroxyspheroidenone. Hydroxyspheroidene + 2 Oxygen + 4 Reduced ferredoxin + 4 H+ <=> Hydroxyspheroidenone + 3 H2O + 4 Oxidized ferredoxin (R07538, EC 1.14.15.9). Catalysed by spheroidene monooxygenase: G3256_18605.
* Spheroidene <=> Spheroidenone. Spheroidene + 2 Oxygen + 4 Reduced ferredoxin + 4 H+ <=> Spheroidenone + 3 H2O + 4 Oxidized ferredoxin (R07537, EC 1.14.15.9). Catalysed by spheroidene monooxygenase: G3256_18605.
* Spheroidenone <=> Hydroxyspheroidenone. Spheroidenone + H2O <=> Hydroxyspheroidenone (R07539, EC 4.2.1.131). Catalysed by carotenoid 1,2-hydratase: G3256_18635.
* Dimethylallyl diphosphate <=> tRNA containing 6-isopentenyladenosine. Dimethylallyl diphosphate + tRNA adenine <=> Diphosphate + tRNA containing 6-isopentenyladenosine (R01122, EC 2.5.1.75). Catalysed by tRNA dimethylallyltransferase: miaA (G3256_09435).
* Dimethylallyl diphosphate <=> 1-Hydroxy-2-methyl-2-butenyl 4-diphosphate. Dimethylallyl diphosphate + 2 Oxidized ferredoxin + H2O <=> 1-Hydroxy-2-methyl-2-butenyl 4-diphosphate + 2 Reduced ferredoxin + 2 H+ (R08210, EC 1.17.7.4). Catalysed by 4-hydroxy-3-methylbut-2-en-1-yl diphosphate reductase: ispH.
* Menaquinone <=> Menaquinol. Menaquinone + H+ + NADH <=> Menaquinol + NAD+ (R02964, EC 1.6.5.2). Catalysed by NAD(P)H dehydrogenase (quinone): G3256_16110.
* Phylloquinol <=> Phylloquinone. Phylloquinone + NADH + H+ <=> Phylloquinol + NAD+ (R03816, EC 1.6.5.2). Catalysed by NAD(P)H dehydrogenase (quinone): G3256_16110.
* Diacetyl <=> (S)-Acetoin. Diacetyl + NADH + H+ <=> (S)-Acetoin + NAD+ (R09078, EC 1.1.1.304). Catalysed by meso-butanediol dehydrogenase / (S,S)-butanediol dehydrogenase / diacetyl reductase: G3256_09655.
* 2-Oxoglutarate <=> Succinyl-CoA. 2-Oxoglutarate + CoA + NAD+ <=> Succinyl-CoA + CO2 + NADH + H+ (R08549, EC 1.2.1.105). Catalysed by 2-oxoglutarate dehydrogenase E1 component: G3256_15425; dihydrolipoyl dehydrogenase: lpdA; 2-oxoglutarate dehydrogenase E2 component (dihydrolipoamide succinyltransferase): odhB (G3256_15430).
* L-Glutamate <=> 2-Oxoglutarate. 2 L-Glutamate + NADP+ <=> L-Glutamine + 2-Oxoglutarate + NADPH + H+ (R00114, EC 1.4.1.13). Catalysed by glutamate synthase (NADPH) large chain: gltB (G3256_18075); glutamate synthase (NADPH) small chain: G3256_18090.
* L-Glutamate <=> L-Glutamyl 5-phosphate. ATP + L-Glutamate <=> ADP + L-Glutamyl 5-phosphate (R00239, EC 2.7.2.11). Catalysed by glutamate 5-kinase: G3256_08550.
* L-Glutamate <=> N-Acetyl-L-glutamate. Acetyl-CoA + L-Glutamate <=> CoA + N-Acetyl-L-glutamate (R00259, EC 2.3.1.1). Catalysed by glutamate N-acetyltransferase / amino-acid N-acetyltransferase: argJ (G3256_00610); N-acetylglutamate synthase: G3256_17280.
* N-Acetyl-L-glutamate <=> N-Acetyl-L-glutamate 5-phosphate. ATP + N-Acetyl-L-glutamate <=> ADP + N-Acetyl-L-glutamate 5-phosphate (R02649, EC 2.7.2.8). Catalysed by acetylglutamate kinase: argB (G3256_03145).
* Uroporphyrinogen I <=> Coproporphyrinogen I. Uroporphyrinogen I <=> Coproporphyrinogen I + 4 CO2 (R04972, EC 4.1.1.37). Catalysed by uroporphyrinogen decarboxylase: G3256_16650.
* Protoporphyrin <=> Magnesium protoporphyrin. ATP + Protoporphyrin + Magnesium cation + H2O <=> ADP + Orthophosphate + Magnesium protoporphyrin + 2 H+ (R03877, EC 6.6.1.1). Catalysed by magnesium chelatase subunit H: G3256_18995; magnesium chelatase subunit D: G3256_18595; magnesium chelatase subunit I: bchI (G3256_18600).
* Magnesium protoporphyrin <=> Magnesium protoporphyrin monomethyl ester. S-Adenosyl-L-methionine + Magnesium protoporphyrin <=> S-Adenosyl-L-homocysteine + Magnesium protoporphyrin monomethyl ester (R04237, EC 2.1.1.11). Catalysed by magnesium-protoporphyrin O-methyltransferase: G3256_19005.
* Magnesium protoporphyrin monomethyl ester <=> 13(1)-Hydroxy-magnesium-protoporphyrin IX 13-monomethyl ester. Magnesium protoporphyrin monomethyl ester + NADPH + H+ + Oxygen <=> 13(1)-Hydroxy-magnesium-protoporphyrin IX 13-monomethyl ester + NADP+ + H2O (R06265, EC 1.14.13.81). Catalysed by magnesium-protoporphyrin IX monomethyl ester (oxidative) cyclase: acsF (G3256_19035).
* 13(1)-Hydroxy-magnesium-protoporphyrin IX 13-monomethyl ester <=> 13(1)-Oxo-magnesium-protoporphyrin IX 13-monomethyl ester. 13(1)-Hydroxy-magnesium-protoporphyrin IX 13-monomethyl ester + NADPH + H+ + Oxygen <=> 13(1)-Oxo-magnesium-protoporphyrin IX 13-monomethyl ester + NADP+ + 2 H2O (R06266, EC 1.14.13.81). Catalysed by magnesium-protoporphyrin IX monomethyl ester (oxidative) cyclase: acsF.
* 13(1)-Oxo-magnesium-protoporphyrin IX 13-monomethyl ester <=> Divinylprotochlorophyllide. 13(1)-Oxo-magnesium-protoporphyrin IX 13-monomethyl ester + NADPH + H+ + Oxygen <=> Divinylprotochlorophyllide + NADP+ + 2 H2O (R06267, EC 1.14.13.81). Catalysed by magnesium-protoporphyrin IX monomethyl ester (oxidative) cyclase: acsF.
* Heme <=> Heme O. Heme + H2O + trans,trans-Farnesyl diphosphate <=> Heme O + Diphosphate (R07411, EC 2.5.1.141). Catalysed by heme o synthase: G3256_05050.
* Heme O <=> Heme A. Heme O + H2O + 2 Acceptor <=> Heme A + 2 Reduced acceptor (R07412, EC 1.17.99.9). Catalysed by heme a synthase: G3256_09010.
* 3-Phospho-D-glycerate <=> 3-Phospho-D-glyceroyl phosphate. ATP + 3-Phospho-D-glycerate <=> ADP + 3-Phospho-D-glyceroyl phosphate (R01512, EC 2.7.2.3). Catalysed by phosphoglycerate kinase: G3256_10120.
* 3-Phospho-D-glycerate <=> 3-Phosphonooxypyruvate. 3-Phospho-D-glycerate + NAD+ <=> 3-Phosphonooxypyruvate + NADH + H+ (R01513, EC 1.1.1.95). Catalysed by D-3-phosphoglycerate dehydrogenase / 2-oxoglutarate reductase: G3256_18485.
* L-Serine <=> Pyruvate. L-Serine <=> Pyruvate + Ammonia (R00220, EC 4.3.1.17, 4.3.1.19). Catalysed by L-serine dehydratase: G3256_13185; threonine dehydratase: ilvA (G3256_00465), G3256_13705.
* L-Serine <=> O-Phospho-L-serine. O-Phospho-L-serine + H2O <=> L-Serine + Orthophosphate (R00582, EC 3.1.3.3). Catalysed by phosphoserine phosphatase: serB (G3256_18475).
* O-Phospho-L-serine <=> 3-Phosphonooxypyruvate. O-Phospho-L-serine + 2-Oxoglutarate <=> 3-Phosphonooxypyruvate + L-Glutamate (R04173, EC 2.6.1.52). Catalysed by phosphoserine aminotransferase: G3256_18480.
* L-Cystathionine <=> L-Homocysteine. L-Cystathionine + H2O <=> L-Homocysteine + Ammonia + Pyruvate (R01286, EC 4.4.1.13). Catalysed by cysteine-S-conjugate beta-lyase: G3256_16350.
* L-Homocysteine <=> L-Methionine. 5-Methyltetrahydrofolate + L-Homocysteine <=> Tetrahydrofolate + L-Methionine (R00946, EC 2.1.1.13). Catalysed by 5-methyltetrahydrofolate--homocysteine methyltransferase: bmt (G3256_07705), G3256_08420.
* 2-(2'-Methylthio)ethylmalic acid <=> 3-(2'-Methylthio)ethylmalic acid (R08620, EC 4.2.1.170). Catalysed by 3-isopropylmalate/(R)-2-methylmalate dehydratase large subunit: leuC.
* 2-Oxo-5-methylthiopentanoic acid <=> Homomethionine. 2-Oxo-5-methylthiopentanoic acid + L-Amino acid <=> Homomethionine + 2-Oxo acid (R08622, EC 2.6.1.-). Catalysed by branched-chain amino acid aminotransferase: G3256_15175, G3256_17930, G3256_18130.
* L-Homocysteine <=> L-Methionine. 5-Methyltetrahydropteroyltri-L-glutamate + L-Homocysteine <=> Tetrahydropteroyltri-L-glutamate + L-Methionine (R04405, EC 2.1.1.14). Catalysed by 5-methyltetrahydropteroyltriglutamate--homocysteine methyltransferase: G3256_13735.
* D-Glycerate <=> 2-Phospho-D-glycerate. D-Glycerate + ATP <=> 2-Phospho-D-glycerate + ADP (R08572, EC 2.7.1.165). Catalysed by glycerate 2-kinase: G3256_04235.
* 2-Phospho-D-glycerate <=> Phosphoenolpyruvate. 2-Phospho-D-glycerate <=> Phosphoenolpyruvate + H2O (R00658, EC 4.2.1.11). Catalysed by enolase 1/2/3: eno (G3256_07345).
* 2-Phospho-D-glycerate <=> 3-Phospho-D-glycerate (R01518, EC 5.4.2.12). Catalysed by 2,3-bisphosphoglycerate-independent phosphoglycerate mutase: G3256_00930.
* Ammonia <=> L-Glutamine. L-Glutamine + H2O <=> L-Glutamate + Ammonia (R00256, EC 3.5.1.2, 6.3.5.5). Catalysed by carbamoyl-phosphate synthase large subunit: carB; carbamoyl-phosphate synthase small subunit: carA; phosphoribosylformylglycinamidine synthase subunit PurQ / glutaminase: purQ (G3256_07725).
* L-Proline <=> (S)-1-Pyrroline-5-carboxylate. L-Proline + NAD+ <=> (S)-1-Pyrroline-5-carboxylate + NADH + H+ (R01248, EC 1.5.1.2). Catalysed by pyrroline-5-carboxylate reductase: G3256_11110, G3256_14070.
* L-Proline <=> (S)-1-Pyrroline-5-carboxylate. L-Proline + NADP+ <=> (S)-1-Pyrroline-5-carboxylate + NADPH + H+ (R01251, EC 1.5.1.2). Catalysed by pyrroline-5-carboxylate reductase: G3256_11110, G3256_14070.
* ATP + Glycerol <=> ADP + sn-Glycerol 3-phosphate (R00847, EC 2.7.1.30). Catalysed by glycerol kinase: glpK (G3256_11405).
* ATP + Glycerone <=> ADP + Glycerone phosphate (R01011, EC 2.7.1.29). Catalysed by glycerone kinase: G3256_00790.
* Links D-Glyceraldehyde and D-Glycerate. D-Glyceraldehyde + NAD+ + H2O <=> D-Glycerate + NADH + H+ (R01752, EC 1.2.1.3). Catalysed by aldehyde dehydrogenase (NAD+): G3256_01400, G3256_01540, G3256_17105.
* Links Triacylglycerol and 1,2-Diacyl-sn-glycerol. Triacylglycerol + H2O <=> 1,2-Diacyl-sn-glycerol + Fatty acid (R02250, EC 3.1.1.3). Catalysed by triacylglycerol lipase: G3256_14155.
* Phosphatidate <=> CDP-diacylglycerol. CTP + Phosphatidate <=> Diphosphate + CDP-diacylglycerol (R01799, EC 2.7.7.41). Catalysed by phosphatidate cytidylyltransferase: G3256_09415.
* CDP-diacylglycerol <=> Phosphatidylcholine. CDP-diacylglycerol + Choline <=> CMP + Phosphatidylcholine (R05794, EC 2.7.8.24). Catalysed by phosphatidylcholine synthase: G3256_04780.
* Phosphatidate <=> 1-Acyl-sn-glycerol 3-phosphate. Phosphatidate + CoA <=> 1-Acyl-sn-glycerol 3-phosphate + Acyl-CoA (R02241, EC 2.3.1.51). Catalysed by 1-acyl-sn-glycerol-3-phosphate acyltransferase: G3256_15465.
* ADP <=> ATP. ATP + NDP <=> ADP + Nucleoside triphosphate (R00331, EC 2.7.4.6). Catalysed by nucleoside-diphosphate kinase: ndk (G3256_07495).
* L-Glutamate 5-semialdehyde <=> L-Glutamyl 5-phosphate. L-Glutamate 5-semialdehyde + Orthophosphate + NADP+ <=> L-Glutamyl 5-phosphate + NADPH + H+ (R03313, EC 1.2.1.41). Catalysed by glutamate-5-semialdehyde dehydrogenase: G3256_08555.
* N-Acetyl-L-glutamate 5-semialdehyde <=> N-Acetyl-L-glutamate 5-phosphate. N-Acetyl-L-glutamate 5-semialdehyde + Orthophosphate + NADP+ <=> N-Acetyl-L-glutamate 5-phosphate + NADPH + H+ (R03443, EC 1.2.1.38). Catalysed by N-acetyl-gamma-glutamyl-phosphate reductase: G3256_06945.
* L-Ornithine <=> Putrescine. L-Ornithine <=> Putrescine + CO2 (R00670, EC 4.1.1.17). Catalysed by ornithine decarboxylase: G3256_16830.
* L-Ornithine <=> L-Proline. L-Ornithine <=> L-Proline + Ammonia (R00671, EC 4.3.1.12). Catalysed by ornithine cyclodeaminase: G3256_09570.
* sn-Glycerol 3-phosphate <=> Glycerone phosphate. sn-Glycerol 3-phosphate + NAD+ <=> Glycerone phosphate + NADH + H+ (R00842, EC 1.1.1.94). Catalysed by glycerol-3-phosphate dehydrogenase (NAD(P)+): G3256_00200, G3256_10745.
* sn-Glycerol 3-phosphate <=> Glycerone phosphate. sn-Glycerol 3-phosphate + NADP+ <=> Glycerone phosphate + NADPH + H+ (R00844, EC 1.1.1.94). Catalysed by glycerol-3-phosphate dehydrogenase (NAD(P)+): G3256_00200, G3256_10745.
* sn-Glycerol 3-phosphate <=> Glycerone phosphate. sn-Glycerol 3-phosphate + FAD <=> Glycerone phosphate + FADH2 (R00848, EC 1.1.5.3). Catalysed by glycerol-3-phosphate dehydrogenase: glpD (G3256_11445).

Name of this pathway: Biosynthesis of secondary metabolites - Roseobacter ponti
KEGG pathway rpon01110
